Exchange/demand reaction in an organism or community that the file does not name
Subsystem of Oleispira_sp_MAG_03_testmultiplegenomes (TheMEMOLab/SalmonMicrobialGenomeAtlas_SMGA), a genome-scale metabolic model of an organism or community that the file does not name. It holds 86 reactions and 98 genes.

1. Demand for ATP, Cytosolic (DM_atp_c_)
   ATP + H2O => ADP + H+ + phosphate  (cytosol)

2. DNA replication (dreplication)
   => DNA replication  (cytosol)
   Genes: (Oleispira_sp._MAG_03__testmultiplegenomes.RAST.CDS.2546 or Oleispira_sp._MAG_03__testmultiplegenomes.RAST.CDS.1489) or (Oleispira_sp._MAG_03__testmultiplegenomes.RAST.CDS.581 and Oleispira_sp._MAG_03__testmultiplegenomes.RAST.CDS.578 and Oleispira_sp._MAG_03__testmultiplegenomes.RAST.CDS.123 and Oleispira_sp._MAG_03__testmultiplegenomes.RAST.CDS.3170 and (Oleispira_sp._MAG_03__testmultiplegenomes.RAST.CDS.1935 or Oleispira_sp._MAG_03__testmultiplegenomes.RAST.CDS.3223) and Oleispira_sp._MAG_03__testmultiplegenomes.RAST.CDS.1634 and Oleispira_sp._MAG_03__testmultiplegenomes.RAST.CDS.903 and Oleispira_sp._MAG_03__testmultiplegenomes.RAST.CDS.3367 and Oleispira_sp._MAG_03__testmultiplegenomes.RAST.CDS.1828 and Oleispira_sp._MAG_03__testmultiplegenomes.RAST.CDS.1829 and Oleispira_sp._MAG_03__testmultiplegenomes.RAST.CDS.1874 and Oleispira_sp._MAG_03__testmultiplegenomes.RAST.CDS.1836 and Oleispira_sp._MAG_03__testmultiplegenomes.RAST.CDS.1207 and Oleispira_sp._MAG_03__testmultiplegenomes.RAST.CDS.582 and Oleispira_sp._MAG_03__testmultiplegenomes.RAST.CDS.2210) or Oleispira_sp._MAG_03__testmultiplegenomes.RAST.CDS.1122 or Oleispira_sp._MAG_03__testmultiplegenomes.RAST.CDS.3434 or Oleispira_sp._MAG_03__testmultiplegenomes.RAST.CDS.2474

3. Protein biosynthesis (pbiosynthesis)
   => Protein biosynthesis  (cytosol)
   Genes: (Oleispira_sp._MAG_03__testmultiplegenomes.RAST.CDS.353 and Oleispira_sp._MAG_03__testmultiplegenomes.RAST.CDS.1609 and Oleispira_sp._MAG_03__testmultiplegenomes.RAST.CDS.411 and Oleispira_sp._MAG_03__testmultiplegenomes.RAST.CDS.333 and Oleispira_sp._MAG_03__testmultiplegenomes.RAST.CDS.419 and Oleispira_sp._MAG_03__testmultiplegenomes.RAST.CDS.3287 and Oleispira_sp._MAG_03__testmultiplegenomes.RAST.CDS.352 and Oleispira_sp._MAG_03__testmultiplegenomes.RAST.CDS.347 and Oleispira_sp._MAG_03__testmultiplegenomes.RAST.CDS.346 and Oleispira_sp._MAG_03__testmultiplegenomes.RAST.CDS.3346 and Oleispira_sp._MAG_03__testmultiplegenomes.RAST.CDS.355 and Oleispira_sp._MAG_03__testmultiplegenomes.RAST.CDS.360 and Oleispira_sp._MAG_03__testmultiplegenomes.RAST.CDS.1790 and Oleispira_sp._MAG_03__testmultiplegenomes.RAST.CDS.583 and Oleispira_sp._MAG_03__testmultiplegenomes.RAST.CDS.1788 and Oleispira_sp._MAG_03__testmultiplegenomes.RAST.CDS.359 and Oleispira_sp._MAG_03__testmultiplegenomes.RAST.CDS.2721 and Oleispira_sp._MAG_03__testmultiplegenomes.RAST.CDS.2720 and Oleispira_sp._MAG_03__testmultiplegenomes.RAST.CDS.1551 and Oleispira_sp._MAG_03__testmultiplegenomes.RAST.CDS.2181 and Oleispira_sp._MAG_03__testmultiplegenomes.RAST.CDS.338 and Oleispira_sp._MAG_03__testmultiplegenomes.RAST.CDS.1092 and Oleispira_sp._MAG_03__testmultiplegenomes.RAST.CDS.1635 and Oleispira_sp._MAG_03__testmultiplegenomes.RAST.CDS.3145 and Oleispira_sp._MAG_03__testmultiplegenomes.RAST.CDS.2221 and Oleispira_sp._MAG_03__testmultiplegenomes.RAST.CDS.1778 and Oleispira_sp._MAG_03__testmultiplegenomes.RAST.CDS.139 and (Oleispira_sp._MAG_03__testmultiplegenomes.RAST.CDS.1368 or Oleispira_sp._MAG_03__testmultiplegenomes.RAST.CDS.3302) and Oleispira_sp._MAG_03__testmultiplegenomes.RAST.CDS.344 and Oleispira_sp._MAG_03__testmultiplegenomes.RAST.CDS.349 and Oleispira_sp._MAG_03__testmultiplegenomes.RAST.CDS.1608 and Oleispira_sp._MAG_03__testmultiplegenomes.RAST.CDS.335 and Oleispira_sp._MAG_03__testmultiplegenomes.RAST.CDS.350 and Oleispira_sp._MAG_03__testmultiplegenomes.RAST.CDS.409 and Oleispira_sp._MAG_03__testmultiplegenomes.RAST.CDS.3365 and Oleispira_sp._MAG_03__testmultiplegenomes.RAST.CDS.340 and Oleispira_sp._MAG_03__testmultiplegenomes.RAST.CDS.345 and Oleispira_sp._MAG_03__testmultiplegenomes.RAST.CDS.2560 and Oleispira_sp._MAG_03__testmultiplegenomes.RAST.CDS.418 and Oleispira_sp._MAG_03__testmultiplegenomes.RAST.CDS.342 and Oleispira_sp._MAG_03__testmultiplegenomes.RAST.CDS.2472 and Oleispira_sp._MAG_03__testmultiplegenomes.RAST.CDS.410 and Oleispira_sp._MAG_03__testmultiplegenomes.RAST.CDS.3278 and Oleispira_sp._MAG_03__testmultiplegenomes.RAST.CDS.2381 and Oleispira_sp._MAG_03__testmultiplegenomes.RAST.CDS.1827 and Oleispira_sp._MAG_03__testmultiplegenomes.RAST.CDS.343 and Oleispira_sp._MAG_03__testmultiplegenomes.RAST.CDS.357 and Oleispira_sp._MAG_03__testmultiplegenomes.RAST.CDS.1098 and Oleispira_sp._MAG_03__testmultiplegenomes.RAST.CDS.358 and Oleispira_sp._MAG_03__testmultiplegenomes.RAST.CDS.1789 and Oleispira_sp._MAG_03__testmultiplegenomes.RAST.CDS.356 and Oleispira_sp._MAG_03__testmultiplegenomes.RAST.CDS.3279 and Oleispira_sp._MAG_03__testmultiplegenomes.RAST.CDS.1606 and Oleispira_sp._MAG_03__testmultiplegenomes.RAST.CDS.1869 and Oleispira_sp._MAG_03__testmultiplegenomes.RAST.CDS.354 and Oleispira_sp._MAG_03__testmultiplegenomes.RAST.CDS.341 and Oleispira_sp._MAG_03__testmultiplegenomes.RAST.CDS.1785 and Oleispira_sp._MAG_03__testmultiplegenomes.RAST.CDS.3148 and Oleispira_sp._MAG_03__testmultiplegenomes.RAST.CDS.2856 and Oleispira_sp._MAG_03__testmultiplegenomes.RAST.CDS.2921 and Oleispira_sp._MAG_03__testmultiplegenomes.RAST.CDS.348 and Oleispira_sp._MAG_03__testmultiplegenomes.RAST.CDS.2357 and Oleispira_sp._MAG_03__testmultiplegenomes.RAST.CDS.336 and Oleispira_sp._MAG_03__testmultiplegenomes.RAST.CDS.3424 and Oleispira_sp._MAG_03__testmultiplegenomes.RAST.CDS.337 and Oleispira_sp._MAG_03__testmultiplegenomes.RAST.CDS.1558 and Oleispira_sp._MAG_03__testmultiplegenomes.RAST.CDS.1557 and Oleispira_sp._MAG_03__testmultiplegenomes.RAST.CDS.351) or Oleispira_sp._MAG_03__testmultiplegenomes.RAST.CDS.1873 or Oleispira_sp._MAG_03__testmultiplegenomes.RAST.CDS.472

4. RNA transcription (rtranscription)
   => RNA transcription  (cytosol)
   Genes: Oleispira_sp._MAG_03__testmultiplegenomes.RAST.CDS.3350 and Oleispira_sp._MAG_03__testmultiplegenomes.RAST.CDS.2887 and Oleispira_sp._MAG_03__testmultiplegenomes.RAST.CDS.334 and Oleispira_sp._MAG_03__testmultiplegenomes.RAST.CDS.1819 and Oleispira_sp._MAG_03__testmultiplegenomes.RAST.CDS.2475 and Oleispira_sp._MAG_03__testmultiplegenomes.RAST.CDS.584

Boundary reactions, cytosol, leaves the system: 5-deoxyribose; KDO(2)-lipid IV(A) with laurate.

Boundary reactions, extracellular space, both ways: Acetate; Adenine; Adenosylcobalamin; L-alanyl-L-aspartate; L-alanyl-L-glutamine; L-alanyl-L-glutamate; L-alanylglycine; L-alanyl-L-histidine; L-alanyl-L-leucine; L-alanyl-L-threonine; L-asparagine; L-aspartate; Biotin; calcium(2+); Cob(I)alamin; Cadmium; L-cysteinylglycine; Choline; Chloride; Carbon dioxide; Co2+; Cu2+; Cytidine; 2-deoxyadenosine; Ethanolamine; Fe2+; Fe3+; Fumarate; glycolaldehyde; D-glucose; L-glutamate; Glycyl-L-asparagine; Glycyl-L-aspartate; Gly-Cys; Glycyl-L-glutamine; Glycyl-L-glutamate; Glycylleucine; Glycyl-L-methionine; Glycylphenylalanine; Glycylproline; Glycyl-L-tyrosine; Guanosine; proton; Water; Hexadecanoate (n-C16:0); L-histidine; L-isoleucine; Inosine; potassium; L-lysine; L-methionyl-L-alanine; magnesium; Mn2+; Sodium; Nicotinate; Ammonium; nickel; O2; octadecanoate (n-C18:0); oxalate(2-); L-phenylalanine; Protoheme; hydrogenphosphate; Diphosphate; Phosphonate; L-proline; Riboflavin; Siroheme; sulfate; Succinate; Thiamin; Thymidine; L-tryptophan; tetradecanoate (n-C14:0); uracil; Uridine; L-valine; Xanthine; Zinc.

Boundary reactions, cytosol, both ways: Produced biomass.